KBase model GCF_000019345.1: Glycolysis / Gluconeogenesis
Organism: Ureaplasma parvum serovar 3 str. ATCC 27815
7 reactions and 6 genes.
The model file names no subsystems; reactions are grouped by the subsystem or pathway that their identifiers have in BiGG, VMH, KEGG or MetaCyc, so a group may be only a fragment of its pathway.

reaction | equation | compartment | EC | gene rule | PMID
ATP:pyruvate 2-O-phosphotransferase | ATP + Pyruvate <-> ADP + Phosphoenolpyruvate + H+ | cytosol | 2.7.1.40 | pyk | -
2-phospho-D-glycerate hydro-lyase (phosphoenolpyruvate-forming) | 2-Phospho-D-glycerate <-> H2O + Phosphoenolpyruvate | cytosol | 4.2.1.11 | eno | -
D-glyceraldehyde-3-phosphate aldose-ketose-isomerase | Glyceraldehyde3-phosphate <-> Glycerone-phosphate | cytosol | 5.3.1.1 | UPA3_RS00950 | -
2-Phospho-D-glycerate 2,3-phosphomutase | 2-Phospho-D-glycerate <-> 3-Phosphoglycerate | cytosol | 5.4.2.1, 5.4.2.11, 5.4.2.12 | gpmI | -
ATP:3-phospho-D-glycerate 1-phosphotransferase | ATP + 3-Phosphoglycerate <-> ADP + 1,3-Bisphospho-D-glycerate | cytosol | 2.7.2.3 | UPA3_RS01455 | -
D-glyceraldehyde 3-phosphate:NADP+ oxidoreductase | H2O + NADP + Glyceraldehyde3-phosphate -> NADPH + 2 H+ + 3-Phosphoglycerate | cytosol | 1.2.1.9 | UPA3_RS01900 | -
alpha-D-Glucose 1-phosphate 1,6-phosphomutase | D-glucose-6-phosphate -> Glucose-1-phosphate | cytosol | 5.4.2.2, 5.4.2.5 | - | -

Genes: pyk, UPA3_RS00950, UPA3_RS01455, gpmI, eno, UPA3_RS01900